Transport in Streptomyces coelicolor A3(2)
Subsystem of scoGEM_before_transporter_addition (Sco-GEM), a genome-scale metabolic model of Streptomyces coelicolor A3(2). It holds 174 reactions and 258 genes.
The model file names no subsystems; reactions are grouped by the subsystem or pathway that their identifiers have in BiGG, VMH, KEGG or MetaCyc, so a group may be only a fragment of its pathway.

1. 1,4-alpha-D-glucan transport via ABC system
   1,4-alpha-D-glucan [extracellular] + ATP [cytoplasm] + H2O [cytoplasm] => 1,4-alpha-D-glucan [cytoplasm] + ADP [cytoplasm] + H+ [cytoplasm] + Phosphate [cytoplasm]
   Genes: SCO2229 and SCO2230 and SCO2231 and SCO4240

2. 2-(hydroxymethyl)phenol transport in/out via proton symport
   2-(Hydroxymethyl)phenol [extracellular] + H+ [extracellular] <=> 2-(Hydroxymethyl)phenol [cytoplasm] + H+ [cytoplasm]

3. 2-(Hydroxymethyl)phenol transport via diffusion
   hydroxymethylpyrimidine [extracellular] <=> 4-Amino-5-hydroxymethyl-2-methylpyrimidine [cytoplasm]

4. 5-Dehydro-D-gluconate transport via proton symport, reversible
   5-Dehydro-D-gluconate [extracellular] + H+ [extracellular] <=> 5-Dehydro-D-gluconate [cytoplasm] + H+ [cytoplasm]
   Genes: SCO1680 or SCO4991

5. 5-Methylthio-D-ribose transport via proton symport
   5-Methylthio-D-ribose [cytoplasm] + H+ [cytoplasm] => 5-Methylthio-D-ribose [extracellular] + H+ [extracellular]

6. D-arabinitol transport via ABC system
   D-Arabinitol [extracellular] + ATP [cytoplasm] + H2O [cytoplasm] => D-Arabinitol [cytoplasm] + ADP [cytoplasm] + H+ [cytoplasm] + Phosphate [cytoplasm]
   Genes: SCO1899 and SCO1900 and SCO1898 and SCO4240

7. N-acetylcysteine transport
   N-Acetyl-L-Cysteine [cytoplasm] <=> N-Acetyl-L-Cysteine [extracellular]

8. Extracellular spontaneous reaction
   N-Acetyl-L-Cysteine [extracellular] + 6-(3-(prop-1-en-1-yl)-[2,2-bioxiran]-3-yl)-2,3-dihydropyridine [extracellular] => H2O [cytoplasm] + 2 H+ [cytoplasm] + yellow Cpk compound [extracellular]
   Genes: none (spontaneous)

9. O-Acetyl-L-serine transport via facilitated transport
   O-Acetyl-L-serine [cytoplasm] <=> O-Acetyl-L-serine [extracellular]
   Genes: SCO2756

10. actinorhodin transport via facilitated transport
   Actinorhodin [cytoplasm] + 2 NAD+ [cytoplasm] => gamma-actinorhodin [extracellular] + 2 NADH [cytoplasm]
   Genes: SCO5083 and SCO5084

11. Na+/Acetate symport
   Acetate [extracellular] + Sodium [extracellular] => Acetate [cytoplasm] + Sodium [cytoplasm]
   Genes: SCO1822

12. adenosine transport in via proton symport, reversible
   Adenosine [extracellular] + H+ [extracellular] <=> Adenosine [cytoplasm] + H+ [cytoplasm]

13. L-alanine transport via ABC system
   L-Alanine [extracellular] + ATP [cytoplasm] + H2O [cytoplasm] => ADP [cytoplasm] + L-Alanine [cytoplasm] + H+ [cytoplasm] + Phosphate [cytoplasm]
   Genes: (SCO0709 and SCO0710 and SCO0707 and SCO0708 and SCO0706) or (SCO2011 and SCO2012 and SCO2009 and SCO2010 and SCO2008) or (SCO7181 and SCO7182 and SCO7183 and SCO7184 and SCO7185)

14. L-arabinose transport via ABC system, EC 3.6.3.17
   L-Arabinose [extracellular] + ATP [cytoplasm] + H2O [cytoplasm] => ADP [cytoplasm] + L-Arabinose [cytoplasm] + H+ [cytoplasm] + Phosphate [cytoplasm]
   Genes: SCO6567 and SCO6568 and SCO6569

15. L-arabinose transport via proton symport
   L-Arabinose [extracellular] + H+ [extracellular] <=> L-Arabinose [cytoplasm] + H+ [cytoplasm]

16. L-asparagine reversible transport via proton symport
   L-Asparagine [extracellular] + H+ [extracellular] <=> L-Asparagine [cytoplasm] + H+ [cytoplasm]
   Genes: SCO6734

17. arsenite efflux via ATP hydrolysis
   arsenite [cytoplasm] + ATP [cytoplasm] + H2O [cytoplasm] => ADP [cytoplasm] + arsenite [extracellular] + H+ [cytoplasm] + Phosphate [cytoplasm]
   Genes: SCO7367 or SCO3577 or SCO3578

18. L-aspartate transport via ABC system, EC 3.6.3.21
   L-Aspartate [extracellular] + ATP [cytoplasm] + H2O [cytoplasm] => ADP [cytoplasm] + L-Aspartate [cytoplasm] + H+ [cytoplasm] + Phosphate [cytoplasm]
   Genes: SCO5777 and SCO5774 and SCO5775 and SCO5776

19. L-aspartate transport in via proton symport
   L-Aspartate [extracellular] + H+ [extracellular] => L-Aspartate [cytoplasm] + H+ [cytoplasm]
   Genes: SCO4498

20. beta-alanine transport in via proton symport
   beta-Alanine [extracellular] + H+ [extracellular] => beta-Alanine [cytoplasm] + H+ [cytoplasm]
   Genes: SCO2914

21. Cobinamide transport via ABC system (uptake), EC 3.6.3.33
   ATP [cytoplasm] + Cobinamide [extracellular] + H2O [cytoplasm] => ADP [cytoplasm] + Cobinamide [cytoplasm] + H+ [cytoplasm] + Phosphate [cytoplasm]
   Genes: SCO2273

22. Cadmium (Cd+2) ABC transporter
   ATP [cytoplasm] + Cadmium [cytoplasm] + H2O [cytoplasm] => ADP [cytoplasm] + Cadmium [extracellular] + H+ [cytoplasm] + Phosphate [cytoplasm]
   Genes: SCO6460

23. cadmium (Cd+2) transport in/out via proton antiport
   Cadmium [cytoplasm] + H+ [extracellular] <=> Cadmium [extracellular] + H+ [cytoplasm]
   Genes: SCO0776 or SCO1310 or SCO2772 or SCO6751

24. calcium-dependent antibiotics 2b transport via ABC system
   ATP [cytoplasm] + calcium-dependent antibiotics 2b [cytoplasm] + H2O [cytoplasm] => ADP [cytoplasm] + calcium-dependent antibiotics 2b [extracellular] + H+ [cytoplasm] + Phosphate [cytoplasm]
   Genes: (SCO3223 and SCO3224) or SCO3235

25. CDA efflux via diffusion
   calcium-dependent antibiotics 2b [cytoplasm] => calcium-dependent antibiotics 2b [extracellular]

26. cellobiose transport via ABC system
   ATP [cytoplasm] + Cellobiose [extracellular] + H2O [cytoplasm] => ADP [cytoplasm] + Cellobiose [cytoplasm] + H+ [cytoplasm] + Phosphate [cytoplasm]
   Genes: (SCO2796 and SCO2797 and SCO2795 and SCO4240) or (SCO7556 and SCO7557 and SCO7555 and SCO4240)

27. choline transport via ABC system
   ATP [cytoplasm] + Choline [extracellular] + H2O [cytoplasm] => ADP [cytoplasm] + Choline [cytoplasm] + H+ [cytoplasm] + Phosphate [cytoplasm]
   Genes: (SCO2931 and SCO2930 and SCO2932 and SCO2933) or (SCO6062 and SCO6063 and SCO6064 and SCO6065)

28. Chitin degradation (chitinase)
   Chitin monomer [extracellular] + H2O [cytoplasm] <=> N-Acetyl-D-glucosamine [extracellular] + H+ [extracellular]
   Genes: SCO7263 or SCO0482 or SCO1429 or SCO1444 or SCO5376 or SCO5954 or SCO6345 or SCO5003 or SCO5673 or SCO2833 or SCO6012 or SCO2503 or SCO7225

29. N-Acetyl-D-glucosamine transport via PEP:Pyr PTS
   N-Acetyl-D-glucosamine [extracellular] + Phosphoenolpyruvate [cytoplasm] => N-Acetyl-D-glucosamine 6-phosphate [cytoplasm] + Pyruvate [cytoplasm]
   Genes: SCO2905 and SCO2906 and SCO2907 and SCO1391 and SCO5841

30. citrulline transport via facilitated diffusion
   L-Citrulline [cytoplasm] <=> citrulline [extracellular]

31. citrate transport out via proton antiport
   Citrate [cytoplasm] + H+ [extracellular] => Citrate [extracellular] + H+ [cytoplasm]

32. chloride transport out via proton antiport (2:1)
   2 Chloride [extracellular] + H+ [cytoplasm] => 2 Chloride [cytoplasm] + H+ [extracellular]
   Genes: SCO5964 or SCO6320

33. coelichelin secretion
   Coelichelin (unloaded) [cytoplasm] + H+ [extracellular] => Coelichelin (unloaded) [extracellular] + H+ [cytoplasm]
   Genes: SCO0491 and SCO0493

34. ferricoelichelin transport via ABC system, EC 3.6.3.34
   ATP [cytoplasm] + Ferricoelichelin [extracellular] + H2O [cytoplasm] => ADP [cytoplasm] + Ferricoelichelin [cytoplasm] + H+ [cytoplasm] + Phosphate [cytoplasm]
   Genes: (SCO0495 and SCO0496 and SCO0497 and SCO0494) or (SCO7398 and SCO7399 and SCO7400) or (SCO0996 and SCO0997 and SCO0998) or (SCO2272 and SCO2273 and SCO2274) or (SCO7216 and SCO7217 and SCO7218)

35. Putative transmembrane efflux protein CpkF
   6-(3-(prop-1-en-1-yl)-[2,2-bioxiran]-3-yl)-2,3-dihydropyridine [cytoplasm] => 6-(3-(prop-1-en-1-yl)-[2,2-bioxiran]-3-yl)-2,3-dihydropyridine [extracellular]
   Genes: SCO6278

36. cytosine transport in via proton symport
   Cytosine [extracellular] + H+ [extracellular] => Cytosine [cytoplasm] + H+ [cytoplasm]
   Genes: SCO0572

37. cytosine transport in via proton symport, reversible
   Cytosine [extracellular] + H+ [extracellular] <=> Cytosine [cytoplasm] + H+ [cytoplasm]
   Genes: SCO5524 or SCO5579

38. Copper (Cu +1) ABC transporter
   ATP [cytoplasm] + Cu+ [cytoplasm] + H2O [cytoplasm] => ADP [cytoplasm] + Cu+ [extracellular] + H+ [cytoplasm] + Phosphate [cytoplasm]
   Genes: SCO1046 or SCO2731

39. Copper (Cu+2) ABC transporter
   ATP [cytoplasm] + Cu2+ [cytoplasm] + H2O [cytoplasm] => ADP [cytoplasm] + Cu2+ [extracellular] + H+ [cytoplasm] + Phosphate [cytoplasm]
   Genes: SCO0164 or SCO6460

40. cytidine transport in via proton symport, reversible
   Cytidine [extracellular] + H+ [extracellular] <=> Cytidine [cytoplasm] + H+ [cytoplasm]

41. D-alanine transport in via proton symport
   D-Alanine [extracellular] + H+ [extracellular] => D-Alanine [cytoplasm] + H+ [cytoplasm]
   Genes: SCO2914

42. 2,6-diaminopimelic acid transport via ABC system
   L,L-diaminopimelate [extracellular] + ATP [cytoplasm] + H2O [cytoplasm] => LL-2,6-Diaminoheptanedioate [cytoplasm] + ADP [cytoplasm] + H+ [cytoplasm] + Phosphate [cytoplasm]

43. D-arabinose transport via ABC system
   DARABINOSE [extracellular] + ATP [cytoplasm] + H2O [cytoplasm] => ADP [cytoplasm] + DARABINOSE [cytoplasm] + H+ [cytoplasm] + Phosphate [cytoplasm]

44. Dihydroxyacetone transport via facilitated diffusion
   Dihydroxyacetone [extracellular] <=> Dihydroxyacetone [cytoplasm]

45. D-serine transport via proton symport
   H+ [extracellular] + D-serine [extracellular] <=> H+ [cytoplasm] + D-serine [cytoplasm]

46. enterobactin exporter EntS
   enterobactin [cytoplasm] => enterobactin [extracellular]
   Genes: SCO2264

47. epimelibiose transport in via symport
   Epimelibiose [extracellular] + H+ [extracellular] => Epimelibiose [cytoplasm] + H+ [cytoplasm]

48. formaldehyde transport via diffusion
   Formaldehyde [extracellular] <=> Formaldehyde [cytoplasm]
   Genes: none (spontaneous)

49. iron (III) transport via ABC system, EC 3.6.3.30
   ATP [cytoplasm] + Fe3+ [extracellular] + H2O [cytoplasm] => ADP [cytoplasm] + Fe3+ [cytoplasm] + H+ [cytoplasm] + Phosphate [cytoplasm]
   Genes: SCO5923 and SCO5924 and SCO5925

50. desferrioxamine B secretion
   Ferrioxamine B (unloaded) [cytoplasm] + H+ [extracellular] => Ferrioxamine B (unloaded) [extracellular] + H+ [cytoplasm]

51. ferrioxamine B transport via ABC system
   ATP [cytoplasm] + Ferrioxamine B [extracellular] + H2O [cytoplasm] => ADP [cytoplasm] + Ferrioxamine B [cytoplasm] + H+ [cytoplasm] + Phosphate [cytoplasm]
   Genes: (SCO7398 and SCO7399 and SCO7400) or SCO2780

52. desferrioxamine E secretion
   Ferrioxamine E (unloaded) [cytoplasm] + H+ [extracellular] => Ferrioxamine E (unloaded) [extracellular] + H+ [cytoplasm]

53. ferrioxamine E transport via ABC system
   ATP [cytoplasm] + Ferrioxamine E [extracellular] + H2O [cytoplasm] => ADP [cytoplasm] + Ferrioxamine E [cytoplasm] + H+ [cytoplasm] + Phosphate [cytoplasm]
   Genes: SCO2780

54. formate transport via diffusion
   Formate [cytoplasm] => Formate [extracellular]
   Genes: none (spontaneous)

55. D-fructose transport via PEP:Pyr PTS
   D-Fructose [extracellular] + Phosphoenolpyruvate [cytoplasm] => D-Fructose 1-phosphate [cytoplasm] + Pyruvate [cytoplasm]
   Genes: SCO3196 and SCO1391 and SCO5841

56. D-galactonate transport via proton symport
   D-Galactonate [extracellular] + H+ [extracellular] => D-Galactonate [cytoplasm] + H+ [cytoplasm]
   Genes: SCO0313

57. 1-alpha-D-Galactosyl-myo-inositol transport in via symport
   1-alpha-D-Galactosyl-myo-inositol [extracellular] + H+ [extracellular] => 1-alpha-D-Galactosyl-myo-inositol [cytoplasm] + H+ [cytoplasm]

58. galactose transport via ABC system, EC 3.6.3.17
   ATP [cytoplasm] + D-Galactose [extracellular] + H2O [cytoplasm] => ADP [cytoplasm] + D-Galactose [cytoplasm] + H+ [cytoplasm] + Phosphate [cytoplasm]

59. D-galactose transport in via proton symport
   D-Galactose [extracellular] + H+ [extracellular] => D-Galactose [cytoplasm] + H+ [cytoplasm]

60. D-glucosamine transport via PEP:PTS, EC 2.7.1.69
   D-glucosamine [extracellular] + Phosphoenolpyruvate [cytoplasm] => D-Glucosamine 6-phosphate [cytoplasm] + Pyruvate [cytoplasm]
   Genes: SCO0434 and SCO1390 and SCO2906 and SCO2907 and SCO3196

61. galactosylglycerol transport in via symport
   Galactosylglycerol [extracellular] + H+ [extracellular] => Galactosylglycerol [cytoplasm] + H+ [cytoplasm]

62. D-gluconate transport via proton symport, reversible
   D-Gluconate [extracellular] + H+ [extracellular] <=> D-Gluconate [cytoplasm] + H+ [cytoplasm]
   Genes: SCO1680 or SCO4991

63. glucose transport via PEP:PTS, EC 2.7.1.69
   D-Glucose [extracellular] + Phosphoenolpyruvate [cytoplasm] => D-Glucose 6-phosphate [cytoplasm] + Pyruvate [cytoplasm]
   Genes: SCO0434 and SCO1390 and SCO2906 and SCO2907 and SCO3196

64. L-glutamine transport via ABC system, EC 3.6.3.21
   ATP [cytoplasm] + L-Glutamine [extracellular] + H2O [cytoplasm] => ADP [cytoplasm] + L-Glutamine [cytoplasm] + H+ [cytoplasm] + Phosphate [cytoplasm]
   Genes: SCO5258 and SCO5259 and SCO5260

65. L-glutamate transport via ABC system, EC 3.6.3.21
   ATP [cytoplasm] + L-Glutamate [extracellular] + H2O [cytoplasm] => ADP [cytoplasm] + L-Glutamate [cytoplasm] + H+ [cytoplasm] + Phosphate [cytoplasm]
   Genes: SCO5777 and SCO5774 and SCO5775 and SCO5776

66. L-glutamate transport via proton symport, reversible
   L-Glutamate [extracellular] + H+ [extracellular] <=> L-Glutamate [cytoplasm] + H+ [cytoplasm]
   Genes: SCO4498

67. Glutamate transport via sodium symport
   L-Glutamate [extracellular] + Sodium [extracellular] => L-Glutamate [cytoplasm] + Sodium [cytoplasm]

68. Glycine betaine transport via ABC system
   ATP [cytoplasm] + Glycine betaine [extracellular] + H2O [cytoplasm] => ADP [cytoplasm] + Glycine betaine [cytoplasm] + H+ [cytoplasm] + Phosphate [cytoplasm]
   Genes: (SCO2931 and SCO2930 and SCO2932 and SCO2933) or (SCO6062 and SCO6063 and SCO6064 and SCO6065)

69. Glycine betaine transport via proton symport
   Glycine betaine [extracellular] + H+ [extracellular] => Glycine betaine [cytoplasm] + H+ [cytoplasm]
   Genes: SCO1225 or SCO2336 or SCO7395

70. D-glycerate transport via proton symport, reversible
   (R)-Glycerate [extracellular] + H+ [extracellular] <=> (R)-Glycerate [cytoplasm] + H+ [cytoplasm]
   Genes: SCO2541

71. D-glycerate transport via sodium symport
   (R)-Glycerate [extracellular] + Sodium [extracellular] => (R)-Glycerate [cytoplasm] + Sodium [cytoplasm]
   Genes: SCO2144

72. glycolate transport via sodium symport
   Glycolate [extracellular] + Sodium [extracellular] => Glycolate [cytoplasm] + Sodium [cytoplasm]
   Genes: SCO1822

73. h2s transport
   Hydrogen sulfide [extracellular] <=> Hydrogen sulfide [cytoplasm]
   Genes: none (spontaneous)

74. L-histidine transport via ABC system, EC 3.6.3.21
   ATP [cytoplasm] + H2O [cytoplasm] + L-Histidine [extracellular] => ADP [cytoplasm] + H+ [cytoplasm] + L-Histidine [cytoplasm] + Phosphate [cytoplasm]

75. L-histidine reversible transport via proton symport
   H+ [extracellular] + L-Histidine [extracellular] <=> H+ [cytoplasm] + L-Histidine [cytoplasm]
   Genes: SCO2914

76. L-homoserineserine efflux via proton symport
   H+ [extracellular] + L-Homoserine [cytoplasm] => H+ [cytoplasm] + L-Homoserine [extracellular]
   Genes: SCO4374 or SCO3362

77. L-isoleucine transport via ABC system
   ATP [cytoplasm] + H2O [cytoplasm] + L-Isoleucine [extracellular] => ADP [cytoplasm] + H+ [cytoplasm] + L-Isoleucine [cytoplasm] + Phosphate [cytoplasm]
   Genes: (SCO0709 and SCO0710 and SCO0707 and SCO0708 and SCO0706) or (SCO2011 and SCO2012 and SCO2009 and SCO2010 and SCO2008) or (SCO7181 and SCO7182 and SCO7183 and SCO7184 and SCO7185)

78. L-isoleucine transport via proton symport
   H+ [extracellular] + L-Isoleucine [extracellular] <=> H+ [cytoplasm] + L-Isoleucine [cytoplasm]

79. Na+/myo-inositol symporter
   myo-Inositol [extracellular] + Sodium [extracellular] => myo-Inositol [cytoplasm] + Sodium [cytoplasm]
   Genes: SCO3139

80. inosine transport in via proton symport, reversible
   H+ [extracellular] + Inosine [extracellular] <=> H+ [cytoplasm] + Inosine [cytoplasm]
   Genes: SCO3915 or SCO0079

81. Potassium ABC transporter, EC 3.6.3.10, 3.6.3.12
   ATP [cytoplasm] + H2O [cytoplasm] + potassium [extracellular] => ADP [cytoplasm] + H+ [cytoplasm] + potassium [cytoplasm] + Phosphate [cytoplasm]
   Genes: SCO3716 and SCO3717 and SCO3718

82. L-alanyl-D-glutamate transport in via proton symport
   L-alanine-D-glutamate [extracellular] + H+ [extracellular] => L-alanine-D-glutamate [cytoplasm] + H+ [cytoplasm]
   Genes: SCO3064

83. Lactose transport via ABC system
   ATP [cytoplasm] + H2O [cytoplasm] + Lactose [extracellular] => ADP [cytoplasm] + H+ [cytoplasm] + Lactose [cytoplasm] + Phosphate [cytoplasm]
   Genes: SCO7409 and SCO7410 and SCO7408

84. L-leucine transport via ABC system
   ATP [cytoplasm] + H2O [cytoplasm] + L-Leucine [extracellular] => ADP [cytoplasm] + H+ [cytoplasm] + L-Leucine [cytoplasm] + Phosphate [cytoplasm]
   Genes: (SCO0709 and SCO0710 and SCO0707 and SCO0708 and SCO0706) or (SCO2011 and SCO2012 and SCO2009 and SCO2010 and SCO2008) or (SCO7181 and SCO7182 and SCO7183 and SCO7184 and SCO7185)

85. L-leucine transport via proton symport
   H+ [extracellular] + L-Leucine [extracellular] <=> H+ [cytoplasm] + L-Leucine [cytoplasm]

86. Lipoate transport via proton symport
   H+ [extracellular] + Lipoate [extracellular] => H+ [cytoplasm] + Lipoate [cytoplasm]

87. L-lysine transport out via proton antiport
   H+ [extracellular] + L-Lysine [cytoplasm] => H+ [cytoplasm] + L-Lysine [extracellular]
   Genes: SCO7308

88. D-lyxose transport via ABC system
   ATP [cytoplasm] + H2O [cytoplasm] + D-Lyxose [extracellular] => ADP [cytoplasm] + H+ [cytoplasm] + D-Lyxose [cytoplasm] + Phosphate [cytoplasm]

89. L-Lyxose transport via proton symport
   H+ [extracellular] + L-Lyxose [extracellular] => H+ [cytoplasm] + L-Lyxose [cytoplasm]

90. maltohexaose transport via ABC system
   ATP [cytoplasm] + H2O [cytoplasm] + Maltohexaose [extracellular] => ADP [cytoplasm] + H+ [cytoplasm] + Maltohexaose [cytoplasm] + Phosphate [cytoplasm]
   Genes: SCO2229 and SCO2230 and SCO2231 and SCO4240

91. Maltotriose transport via ABC system, EC 3.6.3
   ATP [cytoplasm] + H2O [cytoplasm] + Maltotriose [extracellular] => ADP [cytoplasm] + H+ [cytoplasm] + Maltotriose [cytoplasm] + Phosphate [cytoplasm]
   Genes: SCO2229 and SCO2230 and SCO2231 and SCO4240

92. maltose transport via ABC system, EC 3.6.3.19
   ATP [cytoplasm] + H2O [cytoplasm] + Maltose [extracellular] => ADP [cytoplasm] + H+ [cytoplasm] + Maltose [cytoplasm] + Phosphate [cytoplasm]
   Genes: SCO2229 and SCO2230 and SCO2231 and SCO4240

93. Maltose transport via PEP:PTS, EC 2.7.1.69
   Maltose [extracellular] + Phosphoenolpyruvate [cytoplasm] => Maltose 6'-phosphate [cytoplasm] + Pyruvate [cytoplasm]
   Genes: SCO0434 and SCO1390 and SCO2906 and SCO2907 and SCO3196

94. L-malate transport out via proton antiport
   H+ [extracellular] + L-Malate [cytoplasm] => H+ [cytoplasm] + L-Malate [extracellular]

95. D-mannose transport via PEP:PTS, EC 2.7.1.69
   D-Mannose [extracellular] + Phosphoenolpyruvate [cytoplasm] => D-Mannose 6-phosphate [cytoplasm] + Pyruvate [cytoplasm]
   Genes: SCO0434 and SCO1390 and SCO2906 and SCO2907 and SCO3196

96. melibiitol transport in via symport
   H+ [extracellular] + Melibiitol [extracellular] => H+ [cytoplasm] + Melibiitol [cytoplasm]

97. L-methionine transport via ABC system
   ATP [cytoplasm] + H2O [cytoplasm] + L-Methionine [extracellular] => ADP [cytoplasm] + H+ [cytoplasm] + L-Methionine [cytoplasm] + Phosphate [cytoplasm]
   Genes: SCO1559 and SCO1558 and SCO1557

98. magnesium (+2) transport in via diffusion
   magnesium [extracellular] => magnesium [cytoplasm]
   Genes: SCO1667 or SCO5157

99. Magnesium (Mg+2) ABC transporter  (uptake)
   ATP [cytoplasm] + H2O [cytoplasm] + magnesium [extracellular] => ADP [cytoplasm] + H+ [cytoplasm] + magnesium [cytoplasm] + Phosphate [cytoplasm]
   Genes: SCO2499

100. mannitol transport via ABC system
   ATP [cytoplasm] + H2O [cytoplasm] + D-Mannitol [extracellular] => ADP [cytoplasm] + H+ [cytoplasm] + D-Mannitol [cytoplasm] + Phosphate [cytoplasm]
   Genes: SCO1899 and SCO1900 and SCO1898 and SCO4240

101. D-mannitol transport via PEP:PTS, EC 2.7.1.69
   D-Mannitol [extracellular] + Phosphoenolpyruvate [cytoplasm] => D-Mannitol 1-phosphate [cytoplasm] + Pyruvate [cytoplasm]
   Genes: SCO0434 and SCO1390 and SCO2906 and SCO2907 and SCO3196

102. molybdate transport via ABC system, EC 3.6.3.29
   ATP [cytoplasm] + H2O [cytoplasm] + Molybdate [extracellular] => ADP [cytoplasm] + H+ [cytoplasm] + Molybdate [cytoplasm] + Phosphate [cytoplasm]
   Genes: SCO3706 and SCO3705 and SCO3704

103. sodium proton antiporter (H:NA is 2)
   2 H+ [extracellular] + Sodium [cytoplasm] => 2 H+ [cytoplasm] + Sodium [extracellular]
   Genes: SCO0015 or SCO0285 or SCO3564 or SCO7832

104. Orotate transport via proton symport (2 H)
   2 H+ [extracellular] + Orotate [extracellular] => 2 H+ [cytoplasm] + Orotate [cytoplasm]
   Genes: SCO5436

105. phenylacetaldehyde reversible transport via proton symport
   H+ [extracellular] + Phenylacetaldehyde [extracellular] <=> H+ [cytoplasm] + Phenylacetaldehyde [cytoplasm]

106. phenylacetic acid transport via facilitated diffusion
   Phenylacetic acid [cytoplasm] => phenylacetate [extracellular]

107. L-phenylalanine reversible transport via proton symport
   H+ [extracellular] + L-Phenylalanine [extracellular] <=> H+ [cytoplasm] + L-Phenylalanine [cytoplasm]
   Genes: SCO2914

108. inorganic diphosphatase (one proton translocation), EC 3.6.1.1
   H2O [cytoplasm] + Diphosphate [cytoplasm] => H+ [extracellular] + 2 Phosphate [cytoplasm]
   Genes: SCO3409 or SCO3547

109. Na+/Propionate symporter
   Sodium [extracellular] + Propionate (n-C3:0) [extracellular] => Sodium [cytoplasm] + Propionate (n-C3:0) [cytoplasm]
   Genes: SCO5229

110. propanoate transport via proton symport
   H+ [extracellular] + Propionate (n-C3:0) [extracellular] <=> H+ [cytoplasm] + Propionate (n-C3:0) [cytoplasm]

111. L-proline transport via ABC system
   ATP [cytoplasm] + H2O [cytoplasm] + L-Proline [extracellular] => ADP [cytoplasm] + H+ [cytoplasm] + Phosphate [cytoplasm] + L-Proline [cytoplasm]
   Genes: (SCO4830 and SCO4831 and SCO4832) or (SCO1621 and SCO1620)

112. putrescine transport via ABC system, EC 3.6.3.31
   ATP [cytoplasm] + H2O [cytoplasm] + Putrescine [extracellular] => ADP [cytoplasm] + H+ [cytoplasm] + Phosphate [cytoplasm] + Putrescine [cytoplasm]
   Genes: SCO5668 and SCO5669 and SCO5670 and SCO5658 and SCO5667

113. pyridoxamine import
   Pyridoxamine [extracellular] => Pyridoxamine [cytoplasm]

114. pyridoxine import
   Pyridoxine [extracellular] => Pyridoxine [cytoplasm]

115. pyridoxal import
   Pyridoxal [extracellular] => Pyridoxal [cytoplasm]

116. phosphate transport via ABC system (uptake)
   ATP [cytoplasm] + H2O [cytoplasm] + Phosphate [extracellular] => ADP [cytoplasm] + H+ [cytoplasm] + 2 Phosphate [cytoplasm]
   Genes: (SCO4139 and SCO4140 and SCO4141 and SCO4142) or SCO2428 or (SCO6814 and SCO6815 and SCO6816)

117. raffinose transport in via symport
   H+ [extracellular] + Raffinose [extracellular] => H+ [cytoplasm] + Raffinose [cytoplasm]

118. undecylprodigiosin transport
   undecylprodigiosin [cytoplasm] => undecylprodigiosin [extracellular]

119. D-ribose transport via ABC system, EC 3.6.3.17
   ATP [cytoplasm] + H2O [cytoplasm] + D-Ribose [extracellular] => ADP [cytoplasm] + H+ [cytoplasm] + Phosphate [cytoplasm] + D-Ribose [cytoplasm]
   Genes: (SCO2746 and SCO2747 and SCO2749) or (SCO6259 and SCO6258 and SCO6257)

120. L-rhamnose transport via ABC system, EC 3.6.3.17
   ATP [cytoplasm] + H2O [cytoplasm] + L-Rhamnose [extracellular] => ADP [cytoplasm] + H+ [cytoplasm] + Phosphate [cytoplasm] + L-Rhamnose [cytoplasm]
   Genes: SCO0809 and SCO0810 and SCO0808 and SCO0811

121. salicin transport via PEP:Pyr PTS
   Phosphoenolpyruvate [cytoplasm] + Salicin [extracellular] => Pyruvate [cytoplasm] + Salicin 6-phosphate [cytoplasm]

122. D-sorbitol transport via ABC system
   ATP [cytoplasm] + H2O [cytoplasm] + D-Sorbitol [extracellular] => ADP [cytoplasm] + H+ [cytoplasm] + Phosphate [cytoplasm] + D-Sorbitol [cytoplasm]
   Genes: SCO1899 and SCO1900 and SCO1898 and SCO4240

123. SCB1 transport (diffusible molecule)
   SCB1: (3S,4R)-3-((R)-1-hydroxy-6-methylheptyl)-4-(hydroxymethyl)dihydrofuran-2(3H)-one [cytoplasm] => SCB1: (3S,4R)-3-((R)-1-hydroxy-6-methylheptyl)-4-(hydroxymethyl)dihydrofuran-2(3H)-one [extracellular]
   Genes: none (spontaneous)

124. SCB2 transport (diffusible molecule)
   SCB2: (3S,4R)-4-(hydroxymethyl)-3-((R)-1-hydroxyoctyl)dihydrofuran-2(3H)-one [cytoplasm] => SCB2: (3S,4R)-4-(hydroxymethyl)-3-((R)-1-hydroxyoctyl)dihydrofuran-2(3H)-one [extracellular]
   Genes: none (spontaneous)

125. SCB3 transport (diffusible molecule)
   SCB3: (3S,4R)-3-((1R)-1-hydroxy-6-methyloctyl)-4-(hydroxymethyl)dihydrofuran-2(3H)-one [cytoplasm] => SCB3: (3S,4R)-3-((1R)-1-hydroxy-6-methyloctyl)-4-(hydroxymethyl)dihydrofuran-2(3H)-one [extracellular]
   Genes: none (spontaneous)

126. L-serine reversible transport via proton symport
   H+ [extracellular] + L-Serine [extracellular] <=> H+ [cytoplasm] + L-Serine [cytoplasm]

127. shikimate transport in via proton symport
   H+ [extracellular] + Shikimate [extracellular] => H+ [cytoplasm] + Shikimate [cytoplasm]
   Genes: SCO1010

128. sulfate transport in via proton symport
   H+ [extracellular] + Sulfate [extracellular] => H+ [cytoplasm] + Sulfate [cytoplasm]
   Genes: SCO3276

129. spermidine transport via ABC system, EC 3.6.3.31
   ATP [cytoplasm] + H2O [cytoplasm] + Spermidine [extracellular] => ADP [cytoplasm] + H+ [cytoplasm] + Phosphate [cytoplasm] + Spermidine [cytoplasm]
   Genes: SCO5668 and SCO5669 and SCO5670 and SCO5658 and SCO5667

130. succinate efflux via proton symport
   H+ [cytoplasm] + Succinate [cytoplasm] => H+ [extracellular] + Succinate [extracellular]

131. tartrate/succinate antiporter
   Succinate [cytoplasm] + D-tartrate [extracellular] <=> Succinate [extracellular] + D-tartrate [cytoplasm]

132. sulfate transport via ABC system, EC 3.6.3.25
   ATP [cytoplasm] + H2O [cytoplasm] + Sulfate [extracellular] => ADP [cytoplasm] + H+ [cytoplasm] + Phosphate [cytoplasm] + Sulfate [cytoplasm]
   Genes: SCO3706 and SCO3705 and SCO3704

133. D-tartrate transport via proton symport (3 H)
   3 H+ [extracellular] + D-tartrate [extracellular] => 3 H+ [cytoplasm] + D-tartrate [cytoplasm]

134. taurine transport via ABC system, EC 3.6.3.36
   ATP [cytoplasm] + H2O [cytoplasm] + Taurine [extracellular] => ADP [cytoplasm] + H+ [cytoplasm] + Phosphate [cytoplasm] + Taurine [cytoplasm]
   Genes: SCO7544 and SCO7545 and SCO7546

135. thymidine transport in via proton symport, reversible
   H+ [extracellular] + Thymidine [extracellular] <=> H+ [cytoplasm] + Thymidine [cytoplasm]

136. thiamine transport via ABC system
   ATP [cytoplasm] + H2O [cytoplasm] + Thiamin [extracellular] => ADP [cytoplasm] + H+ [cytoplasm] + Phosphate [cytoplasm] + Thiamin [cytoplasm]
   Genes: SCO5648 and SCO5647 and SCO5646

137. L-threonine efflux transport via proton antiport
   H+ [extracellular] + L-Threonine [cytoplasm] => H+ [cytoplasm] + L-Threonine [extracellular]
   Genes: SCO4374 or SCO3362

138. THYMINE transport via ABC system
   ATP [cytoplasm] + H2O [cytoplasm] + Thymine [extracellular] => ADP [cytoplasm] + H+ [cytoplasm] + Phosphate [cytoplasm] + Thymine [cytoplasm]

139. trehalose transport via ABC system
   ATP [cytoplasm] + H2O [cytoplasm] + Trehalose [extracellular] => ADP [cytoplasm] + H+ [cytoplasm] + Phosphate [cytoplasm] + Trehalose [cytoplasm]
   Genes: (SCO1886 and SCO1887 and SCO1882) or (SCO6602 and SCO6603 and SCO6601)

140. trehalose transport via PEP:PTS, EC 2.7.1.69
   Phosphoenolpyruvate [cytoplasm] + Trehalose [extracellular] => Pyruvate [cytoplasm] + alpha,alpha'-Trehalose 6-phosphate [cytoplasm]
   Genes: SCO0434 and SCO1390 and SCO2906 and SCO2907 and SCO3196

141. L-tryptophan reversible transport via proton symport
   H+ [extracellular] + L-Tryptophan [extracellular] <=> H+ [cytoplasm] + L-Tryptophan [cytoplasm]
   Genes: SCO2914

142. tungstate transport via ABC system
   ATP [cytoplasm] + H2O [cytoplasm] + Tungstate [extracellular] => ADP [cytoplasm] + H+ [cytoplasm] + Phosphate [cytoplasm] + Tungstate [cytoplasm]
   Genes: SCO3706 and SCO3705 and SCO3704

143. L-tyrosine reversible transport via proton symport
   H+ [extracellular] + L-Tyrosine [extracellular] <=> H+ [cytoplasm] + L-Tyrosine [cytoplasm]
   Genes: SCO2914

144. uracil transport in via proton symport, reversible
   H+ [extracellular] + Uracil [extracellular] <=> H+ [cytoplasm] + Uracil [cytoplasm]
   Genes: SCO1450

145. L-valine transport via ABC system
   ATP [cytoplasm] + H2O [cytoplasm] + L-Valine [extracellular] => ADP [cytoplasm] + H+ [cytoplasm] + Phosphate [cytoplasm] + L-Valine [cytoplasm]
   Genes: (SCO0709 and SCO0710 and SCO0707 and SCO0708 and SCO0706) or (SCO2011 and SCO2012 and SCO2009 and SCO2010 and SCO2008) or (SCO7181 and SCO7182 and SCO7183 and SCO7184 and SCO7185)

146. L-valine transport via proton symport
   H+ [extracellular] + L-Valine [extracellular] <=> H+ [cytoplasm] + L-Valine [cytoplasm]

147. Vanillate/proton symport transport
   H+ [extracellular] + Vanillate [extracellular] <=> H+ [cytoplasm] + Vanillate [cytoplasm]

148. xanthine transport in via proton symport
   H+ [extracellular] + Xanthine [extracellular] => H+ [cytoplasm] + Xanthine [cytoplasm]
   Genes: SCO6212 or SCO6214

149. D-xylose transport via ABC system
   ATP [cytoplasm] + H2O [cytoplasm] + D-Xylose [extracellular] => ADP [cytoplasm] + H+ [cytoplasm] + Phosphate [cytoplasm] + D-Xylose [cytoplasm]
   Genes: SCO6010 and SCO6011 and SCO6009

150. D-xylose transport via proton symport
   H+ [extracellular] + D-Xylose [extracellular] => H+ [cytoplasm] + D-Xylose [cytoplasm]

151. teichoic acid transporter, EC 3.6.3.40
   ATP [cytoplasm] + glycerol teichoic acid (n=25), unlinked, glucose substituted [cytoplasm] + H2O [cytoplasm] => ADP [cytoplasm] + glycerolteichoicacid(n=25),unlinked,glucosesubstituted [extracellular] + H+ [cytoplasm] + Phosphate [cytoplasm]
   Genes: SCO6758 or SCO2996

152. Arginine/agmatine antiport
   Agmatine [cytoplasm] + L-Arginine [extracellular] <=> Agmatine [extracellular] + L-Arginine [cytoplasm]
   Genes: SCO6528

153. L-arginine transport out via proton antiport
   L-Arginine [cytoplasm] + H+ [extracellular] => L-Arginine [extracellular] + H+ [cytoplasm]
   Genes: SCO7308

154. calcium-transporting ATPase, EC 3.6.3.8
   ATP [cytoplasm] + Calcium [extracellular] + H2O [cytoplasm] => ADP [cytoplasm] + Calcium [cytoplasm] + H+ [cytoplasm] + Phosphate [cytoplasm]
   Genes: SCO3216 or SCO4332

155. calcium (Ca+2) transport in/out via proton antiport
   Calcium [cytoplasm] + H+ [extracellular] <=> Calcium [extracellular] + H+ [cytoplasm]
   Genes: SCO1962

156. cobalt transport in via permease (no H+)
   Co2+ [extracellular] => Co2+ [cytoplasm]
   Genes: SCO1667 or SCO5157

157. cobalt (Co+2) transport out via proton antiport
   Co2+ [cytoplasm] + H+ [extracellular] => Co2+ [extracellular] + H+ [cytoplasm]
   Genes: SCO0776 or SCO1310 or SCO2772 or SCO6751

158. cytochrome bc1c complex (reductase, menaquinol: 2 protons)
   2 Ferricytochrome c [cytoplasm] + 6 H+ [cytoplasm] + Menaquinol 9 [cytoplasm] => 2 Ferrocytochrome c [cytoplasm] + 6 H+ [extracellular] + Menaquinone 9 [cytoplasm]
   Genes: SCO2150 and SCO2149 and (SCO7236 or SCO2148 or SCO7120)

159. NADH dehydrogenase (menaquinone-9 & 3 protons), EC 1.6.5.3
   4 H+ [cytoplasm] + Menaquinone 9 [cytoplasm] + NADH [cytoplasm] => 3 H+ [extracellular] + Menaquinol 9 [cytoplasm] + NAD+ [cytoplasm]
   Genes: (SCO4562 or SCO4599) and (SCO4563 or SCO4600) and SCO4564 and (SCO3392 or SCO4565) and SCO4566 and (SCO4567 or SCO6560) and SCO4568 and (SCO4569 or SCO4602) and (SCO4570 or SCO4603) and (SCO4571 or SCO4604) and (SCO4572 or SCO4605) and (SCO4573 or SCO4606 or SCO6954) and (SCO4574 or SCO4607) and (SCO4575 or SCO4608 or SCO6956)

160. cytochrome oxidase bd (menaquinol-9: 2 protons)
   2 H+ [cytoplasm] + Menaquinol 9 [cytoplasm] + 0.5 O2 [cytoplasm] => H2O [cytoplasm] + 2 H+ [extracellular] + Menaquinone 9 [cytoplasm]
   Genes: SCO7234 and SCO7235 and SCO7236 and SCO1934 and SCO7120

161. L-cysteine uptake via ABC system, EC 3.6.3.21
   ATP [cytoplasm] + L-Cysteine [extracellular] + H2O [cytoplasm] => ADP [cytoplasm] + L-Cysteine [cytoplasm] + H+ [cytoplasm] + Phosphate [cytoplasm]
   Genes: SCO3947

162. L-cysteine export via ABC system
   ATP [cytoplasm] + L-Cysteine [cytoplasm] + H2O [cytoplasm] => ADP [cytoplasm] + L-Cysteine [extracellular] + H+ [cytoplasm] + Phosphate [cytoplasm]
   Genes: SCO3947

163. L-cysteine export via facilitated transport
   L-Cysteine [cytoplasm] => L-Cysteine [extracellular]
   Genes: SCO2756

164. iron (II) transport in via proton symport
   Fe2+ [extracellular] + H+ [extracellular] => Fe2+ [cytoplasm] + H+ [cytoplasm]
   Genes: SCO4993

165. iron (Fe+2) transport out via proton antiport
   Fe2+ [cytoplasm] + H+ [extracellular] => Fe2+ [extracellular] + H+ [cytoplasm]
   Genes: SCO0776 or SCO1310 or SCO2772 or SCO6751

166. manganese (Mn+2) transport out via proton antiport
   H+ [extracellular] + Mn2+ [cytoplasm] => H+ [cytoplasm] + Mn2+ [extracellular]
   Genes: SCO0776 or SCO1310 or SCO2772 or SCO6751

167. manganese (Mn+2) transport in via proton symport
   H+ [extracellular] + Mn2+ [extracellular] => H+ [cytoplasm] + Mn2+ [cytoplasm]
   Genes: SCO4993

168. nickel (+2) transport in via permease (no H+)
   nickel [extracellular] => nickel [cytoplasm]
   Genes: SCO1667 or SCO5157

169. nickle (Ni+2) transport out via proton antiport
   H+ [extracellular] + nickel [cytoplasm] => H+ [cytoplasm] + nickel [extracellular]
   Genes: SCO0776 or SCO1310 or SCO2772 or SCO6751

170. nickel transport via ABC system (uptake)
   ATP [cytoplasm] + H2O [cytoplasm] + nickel [extracellular] => ADP [cytoplasm] + H+ [cytoplasm] + nickel [cytoplasm] + Phosphate [cytoplasm]
   Genes: (SCO6454 and SCO6452 and SCO6453 and SCO6451) or SCO2499

171. nitrite transport in via proton symport, reversible
   H+ [extracellular] + Nitrite [extracellular] <=> H+ [cytoplasm] + Nitrite [cytoplasm]
   Genes: SCO2959 or SCO0213

172. nitrate transport in via nitrite antiport
   Nitrite [cytoplasm] + Nitrate [extracellular] => Nitrite [extracellular] + Nitrate [cytoplasm]
   Genes: SCO2959 or SCO0213

173. zinc (Zn+2) transport out via proton antiport
   H+ [extracellular] + Zinc [cytoplasm] => H+ [cytoplasm] + Zinc [extracellular]
   Genes: SCO0776 or SCO1310 or SCO2772 or SCO6751

174. zinc (Zn+2) transport via ABC system, EC 3.6.3.5
   ATP [cytoplasm] + H2O [cytoplasm] + Zinc [extracellular] => ADP [cytoplasm] + H+ [cytoplasm] + Phosphate [cytoplasm] + Zinc [cytoplasm]
   Genes: (SCO0476 and SCO0475 and SCO0473) or (SCO2506 and SCO2507 and SCO2505)

Genes: SCO2229, SCO2230, SCO2231, SCO4240, SCO1680, SCO4991, SCO1899, SCO1900, SCO1898, SCO2905, SCO2906, SCO2907, SCO1391, SCO5841, SCO2756, SCO5083, SCO5084, SCO1822, SCO0709, SCO0710, SCO0707, SCO0708, SCO0706, SCO2011, SCO2012, SCO2009, SCO2010, SCO2008, SCO7181, SCO7182, SCO7183, SCO7184, SCO7185, SCO6567, SCO6568, SCO6569, SCO6528, SCO7308, SCO6734, SCO7367, SCO3577, SCO3578, SCO5777, SCO5774, SCO5775, SCO5776, SCO4498, SCO2914, SCO3216, SCO4332, SCO1962, SCO2273, SCO6460, SCO0776, SCO1310, SCO2772, SCO6751, SCO3223, SCO3224, SCO3235, SCO2796, SCO2797, SCO2795, SCO7556, SCO7557, SCO7555, SCO2931, SCO2930, SCO2932, SCO2933, SCO6062, SCO6063, SCO6064, SCO6065, SCO7263, SCO0482, SCO1429, SCO1444, SCO5376, SCO5954, SCO6345, SCO5003, SCO5673, SCO2833, SCO6012, SCO2503, SCO7225, SCO5964, SCO6320, SCO1667, SCO5157, SCO0491, SCO0493, SCO0495, SCO0496, SCO0497, SCO0494, SCO7398, SCO7399, SCO7400, SCO0996, SCO0997, SCO0998, SCO2272, SCO2274, SCO7216, SCO7217, SCO7218, SCO6278, SCO0572, SCO5524, SCO5579, SCO1046, SCO2731, SCO0164, SCO2150, SCO2149, SCO7236, SCO2148, SCO7120, SCO3947, SCO7234, SCO7235, SCO1934, SCO2264, SCO4993, SCO5923, SCO5924, SCO5925, SCO2780, SCO3196, SCO0313, SCO0434, SCO1390, SCO5258, SCO5259, SCO5260, SCO1225, SCO2336, SCO7395, SCO2541, SCO2144, SCO4374, SCO3362, SCO3139, SCO3915, SCO0079, SCO3716, SCO3717, SCO3718, SCO3064, SCO7409, SCO7410, SCO7408, SCO1559, SCO1558, SCO1557, SCO2499, SCO3706, SCO3705, SCO3704, SCO4562, SCO4599, SCO4563, SCO4600, SCO4564, SCO3392, SCO4565, SCO4566, SCO4567, SCO6560, SCO4568, SCO4569, SCO4602, SCO4570, SCO4603, SCO4571, SCO4604, SCO4572, SCO4605, SCO4573, SCO4606, SCO6954, SCO4574, SCO4607, SCO4575, SCO4608, SCO6956, SCO0015, SCO0285, SCO3564, SCO7832, SCO2959, SCO0213, SCO6454, SCO6452, SCO6453, SCO6451, SCO5436, SCO3409, SCO3547, SCO5229, SCO4830, SCO4831, SCO4832, SCO1621, SCO1620, SCO5668, SCO5669, SCO5670, SCO5658, SCO5667, SCO4139, SCO4140, SCO4141, SCO4142, SCO2428, SCO6814, SCO6815, SCO6816, SCO2746, SCO2747, SCO2749, SCO6259, SCO6258, SCO6257, SCO0809, SCO0810, SCO0808, SCO0811, SCO1010, SCO3276, SCO7544, SCO7545, SCO7546, SCO5648, SCO5647, SCO5646, SCO1886, SCO1887, SCO1882, SCO6602, SCO6603, SCO6601, SCO1450, SCO6212, SCO6214, SCO6010, SCO6011, SCO6009, SCO0476, SCO0475, SCO0473, SCO2506, SCO2507, SCO2505, SCO6758, SCO2996